One subsystem of RAW264_7_finalmodel (mabouelkheirdepauw/modelwithlactateandacetate), a genome-scale metabolic model of Mus musculus: 5 reactions and 3 genes.

1. Catalase, EC 1.11.1.21, 1.11.1.6
   2 Hydrogen peroxide -> 2 H2O + O2  (mitochondrion)
   Genes: Cat

2. Superoxide dismutase, EC 1.15.1.1
   2 H+ + 2 Superoxide anion -> Hydrogen peroxide + O2  (cytoplasm)
   Genes: Gm8566

3. Superoxide dismutase, EC 1.15.1.1
   2 H+ + 2 Superoxide anion -> Hydrogen peroxide + O2  (mitochondrion)
   Genes: Sod2

4. Superoxide dismutase, nuclear, EC 1.15.1.1
   2 H+ + 2 Superoxide anion -> Hydrogen peroxide + O2  (nucleus)
   Genes: Gm8566

5. Superoxide dismutase, peroxisome, EC 1.15.1.1
   2 H+ + 2 Superoxide anion -> Hydrogen peroxide + O2  (peroxisome)
   Genes: Gm8566

Genes: Cat, Gm8566, Sod2

Subsystem: ROS Detoxification